Fatty acid elongation in an organism or community that the file does not name
Subsystem of allOutput (diCenzo-GC/S_meliloti_pSymA_swapping), a genome-scale metabolic model of an organism or community that the file does not name. It holds 18 reactions and 13 genes.
The model file names no subsystems; reactions are grouped by the subsystem or pathway that their identifiers have in BiGG, VMH, KEGG or MetaCyc, so a group may be only a fragment of its pathway.

1. Acetyl-CoA:acetyl-CoA C-acetyltransferase, EC 2.3.1.16, 2.3.1.9
   Acetyl-CoA + Butyryl-CoA <-> CoA + 3-Oxohexanoyl-CoA  (cytosol)
   Genes: (Annotated_BL225C.CDS.8577 or Annotated_BL225C.CDS.7301 or Annotated_BL225C.CDS.7643) or (Annotated_BL225C.CDS.13441 or Annotated_BL225C.CDS.7301 or Annotated_BL225C.CDS.7643 or Annotated_BL225C.CDS.11809 or Annotated_BL225C.CDS.10169)

2. (S)-Hydroxyhexanoyl-CoA:NAD+ oxidoreductase, EC 1.1.1.211, 1.1.1.35
   NAD + (S)-Hydroxyhexanoyl-CoA <-> NADH + H+ + 3-Oxohexanoyl-CoA  (cytosol)
   Genes: (Annotated_BL225C.CDS.9206 or Annotated_BL225C.CDS.7300) and Annotated_BL225C.CDS.7300

3. Octanoyl-CoA:acetyl-CoA C-acyltransferase, EC 2.3.1.16
   Acetyl-CoA + Octanoyl-CoA <-> CoA + 3-Oxodecanoyl-CoA  (cytosol)
   Genes: Annotated_BL225C.CDS.8577 or Annotated_BL225C.CDS.7301 or Annotated_BL225C.CDS.7643

4. (S)-Hydroxydecanoyl-CoA:NAD+ oxidoreductase, EC 1.1.1.211, 1.1.1.35
   NAD + (S)-Hydroxydecanoyl-CoA <-> NADH + H+ + 3-Oxodecanoyl-CoA  (cytosol)
   Genes: (Annotated_BL225C.CDS.9206 or Annotated_BL225C.CDS.7300) and Annotated_BL225C.CDS.7300

5. myristoyl-CoA:acetylCoA C-myristoyltransferase, EC 2.3.1.155, 2.3.1.16
   Acetyl-CoA + Myristoyl-CoA <-> CoA + 3-Oxopalmitoyl-CoA  (cytosol)
   Genes: Annotated_BL225C.CDS.8577 or Annotated_BL225C.CDS.7301 or Annotated_BL225C.CDS.7643

6. (S)-3-Hydroxyhexadecanoyl-CoA:NAD+ oxidoreductase, EC 1.1.1.211, 1.1.1.35
   NAD + (S)-3-Hydroxyhexadecanoyl-CoA <-> NADH + H+ + 3-Oxopalmitoyl-CoA  (cytosol)
   Genes: (Annotated_BL225C.CDS.9206 or Annotated_BL225C.CDS.7300) and Annotated_BL225C.CDS.7300

7. (S)-3-Hydroxydodecanoyl-CoA hydro-lyase, EC 4.2.1.17, 4.2.1.74
   (S)-3-Hydroxydodecanoyl-CoA <-> H2O + (2E)-Dodecenoyl-CoA  (cytosol)
   Genes: (Annotated_BL225C.CDS.13395 or Annotated_BL225C.CDS.8012 or Annotated_BL225C.CDS.9238 or Annotated_BL225C.CDS.7633) or (Annotated_BL225C.CDS.10955)

8. (S)-3-Hydroxyhexadecanoyl-CoA hydro-lyase, EC 4.2.1.17, 4.2.1.74
   (S)-3-Hydroxyhexadecanoyl-CoA <-> H2O + (2E)-Hexadecenoyl-CoA  (cytosol)
   Genes: (Annotated_BL225C.CDS.13395 or Annotated_BL225C.CDS.8012 or Annotated_BL225C.CDS.9238 or Annotated_BL225C.CDS.7633) or (Annotated_BL225C.CDS.10955)

9. (S)-3-Hydroxytetradecanoyl-CoA hydro-lyase, EC 4.2.1.17, 4.2.1.74
   (S)-3-Hydroxytetradecanoyl-CoA <-> H2O + (2E)-Tetradecenoyl-CoA  (cytosol)
   Genes: (Annotated_BL225C.CDS.13395 or Annotated_BL225C.CDS.8012 or Annotated_BL225C.CDS.9238 or Annotated_BL225C.CDS.7633) or (Annotated_BL225C.CDS.10955)

10. (S)-3-Hydroxydodecanoyl-CoA:NAD+ oxidoreductase, EC 1.1.1.211, 1.1.1.35
   NAD + (S)-3-Hydroxydodecanoyl-CoA <-> NADH + H+ + 3-Oxododecanoyl-CoA  (cytosol)
   Genes: (Annotated_BL225C.CDS.9206 or Annotated_BL225C.CDS.7300) and Annotated_BL225C.CDS.7300

11. Decanoyl-CoA:acetyl-CoA C-acyltransferase, EC 2.3.1.16
   Acetyl-CoA + Decanoyl-CoA <-> CoA + 3-Oxododecanoyl-CoA  (cytosol)
   Genes: Annotated_BL225C.CDS.8577 or Annotated_BL225C.CDS.7301 or Annotated_BL225C.CDS.7643

12. (S)-Hydroxydecanoyl-CoA hydro-lyase, EC 4.2.1.17, 4.2.1.74
   (S)-Hydroxydecanoyl-CoA <-> H2O + (2E)-Decenoyl-CoA  (cytosol)
   Genes: (Annotated_BL225C.CDS.13395 or Annotated_BL225C.CDS.8012 or Annotated_BL225C.CDS.9238 or Annotated_BL225C.CDS.7633) or (Annotated_BL225C.CDS.10955)

13. (S)-Hydroxyoctanoyl-CoA:NAD+ oxidoreductase, EC 1.1.1.211, 1.1.1.35
   NAD + (S)-Hydroxyoctanoyl-CoA <-> NADH + H+ + 3-Oxooctanoyl-CoA  (cytosol)
   Genes: (Annotated_BL225C.CDS.9206 or Annotated_BL225C.CDS.7300) and Annotated_BL225C.CDS.7300

14. Hexanoyl-CoA:acetyl-CoA C-acyltransferase, EC 2.3.1.16
   Acetyl-CoA + Hexanoyl-CoA <-> CoA + 3-Oxooctanoyl-CoA  (cytosol)
   Genes: Annotated_BL225C.CDS.8577 or Annotated_BL225C.CDS.7301 or Annotated_BL225C.CDS.7643

15. (S)-Hydroxyoctanoyl-CoA hydro-lyase, EC 4.2.1.17, 4.2.1.74
   (S)-Hydroxyoctanoyl-CoA <-> H2O + (2E)-Octenoyl-CoA  (cytosol)
   Genes: (Annotated_BL225C.CDS.13395 or Annotated_BL225C.CDS.8012 or Annotated_BL225C.CDS.9238 or Annotated_BL225C.CDS.7633) or (Annotated_BL225C.CDS.10955)

16. (S)-Hydroxyhexanoyl-CoA hydro-lyase, EC 4.2.1.-, 4.2.1.17, 4.2.1.74
   (S)-Hydroxyhexanoyl-CoA <-> H2O + (2E)-Hexenoyl-CoA  (cytosol)
   Genes: (Annotated_BL225C.CDS.13395 or Annotated_BL225C.CDS.8012 or Annotated_BL225C.CDS.9238 or Annotated_BL225C.CDS.7633) or (Annotated_BL225C.CDS.10955)

17. Lauroyl-CoA:acetyl-CoA C-acyltransferase, EC 2.3.1.16
   Acetyl-CoA + Lauroyl-CoA <-> CoA + 3-Oxotetradecanoyl-CoA  (cytosol)
   Genes: Annotated_BL225C.CDS.8577 or Annotated_BL225C.CDS.7301 or Annotated_BL225C.CDS.7643

18. (S)-3-Hydroxytetradecanoyl-CoA:NAD+ oxidoreductase, EC 1.1.1.211, 1.1.1.35
   NAD + (S)-3-Hydroxytetradecanoyl-CoA <-> NADH + H+ + 3-Oxotetradecanoyl-CoA  (cytosol)
   Genes: (Annotated_BL225C.CDS.9206 or Annotated_BL225C.CDS.7300) and Annotated_BL225C.CDS.7300